Thiamine metabolism in Escherichia coli TA206
Subsystem of AGORA2 Escherichia coli TA206, a genome-scale metabolic model of Escherichia coli TA206, version 2.01. It holds 14 reactions and 14 genes.

1. 4-amino-5-hydroxymethyl-2-methylpyrimidine synthetase (AHMMPS)
   5-amino-1-(5-phospho-D-ribosyl)imidazole + H2O -> 4-Amino-5-hydroxymethyl-2-methylpyrimidine + glycolaldehyde + 0.5 O2 + phosphate  (cytosol)
   Genes: ECKG_RS03440
   MetaNetX MNXR80464

2. hydroxymethylpyrimidine kinase (ATP) (HMPK1), EC 2.7.1.49
   4-Amino-5-hydroxymethyl-2-methylpyrimidine + ATP -> 4-Amino-2-methyl-5-phosphomethylpyrimidine + ADP + H+  (cytosol)
   Genes: ECKG_RS14340
   MetaNetX MNXR2985

3. phosphomethylpyrimidine kinase (PMPK), EC 2.7.4.7
   4-Amino-2-methyl-5-phosphomethylpyrimidine + ATP -> 2-Methyl-4-amino-5-hydroxymethylpyrimidine diphosphate + ADP  (cytosol)
   Genes: 656440.3.2083_18.peg
   MetaNetX MNXR69768

4. thiamine-phosphate diphosphorylase (TMPPP), EC 2.5.1.3
   2-Methyl-4-amino-5-hydroxymethylpyrimidine diphosphate + 4-Methyl-5-(2-phosphoethyl)-thiazole + H+ -> Diphosphate + Thiamin monophosphate  (cytosol)
   Genes: ECKG_RS03445
   MetaNetX MNXR55960

5. Thiamin Phosphatase (THMP), EC 3.1.3.1, 3.1.3.100, 3.1.3.2
   H2O + Thiamin monophosphate -> phosphate + Thiamin  (cytosol)
   KEGG R02135; MetaNetX MNXR104823

6. thiamine kinase (TMK), EC 2.7.1.89
   ATP + Thiamin -> ADP + H+ + Thiamin monophosphate  (cytosol)
   Genes: ECKG_RS18755

7. thiamine-phosphate kinase (TMPK), EC 2.7.4.16
   ATP + Thiamin monophosphate -> ADP + Thiamine diphosphate  (cytosol)
   Genes: ECKG_RS21935

8. Thiamine-phosphate diphosphorylase (TMPPP_1)
   2-Methyl-4-amino-5-hydroxymethylpyrimidine diphosphate + 4-Methyl-5-[2-(phosphonooxy)ethyl]-1,3-thiazole-2-carboxylate + 2 H+ <-> CO2 + Diphosphate + Thiamin monophosphate  (cytosol)
   Genes: 656440.3.4544_5.peg

9. 4-amino-2-methyl-5-phosphomethylpyrimidine synthetase (AMPMS2)
   5-amino-1-(5-phospho-D-ribosyl)imidazole + H2O + NAD+ -> 4-Amino-2-methyl-5-phosphomethylpyrimidine + 2 Formate + 3 H+ + NADH  (cytosol)
   MetaNetX MNXR68362

10. 4-amino-2-methyl-5-phosphomethylpyrimidine synthetase (AMPMS3)
   5-amino-1-(5-phospho-D-ribosyl)imidazole + S-Adenosyl-L-methionine -> 4-Amino-2-methyl-5-phosphomethylpyrimidine + carbon monoxide + 5-Deoxyadenosine + Formate + 2 H+ + L-methionine  (cytosol)
   Genes: 656440.3.4545_16.peg

11. hydroxyethylthiazole kinase (HETZK), EC 2.7.1.50
   4-Methyl-5-(2-hydroxyethyl)-thiazole + ATP -> 4-Methyl-5-(2-phosphoethyl)-thiazole + ADP + H+  (cytosol)
   Genes: ECKG_RS14335
   MetaNetX MNXR2946

12. tRNA uracil 4-sulfurtransferase (THII)
   Adenylyl-[ThiS protein] + S-sulfanylcysteine-[IscS protein] + NADPH <-> AMP + HS-[IscS protein] + NADP+ + Thiocarboxy-[ThiS protein]  (cytosol)
   Genes: 656440.3.298_15.peg

13. Thiazole synthase (DXYTST)
   1-deoxy-D-xylulose 5-phosphate + Iminoglycine + Thiocarboxy-[ThiS protein] <-> 2-[(2R,5Z)-2-Carboxy-4-methylthiazol-5(2H)-ylidene]ethyl phosphate + 2 H2O + H+ + [ThiS protein]  (cytosol)
   Genes: 656440.3.4541.peg

14. thiazole phosphate synthesis (THZPSN)
   ATP + L-cysteine + 1-deoxy-D-xylulose 5-phosphate + L-tyrosine -> 4-Hydroxy-benzyl alcohol + 4-Methyl-5-(2-phosphoethyl)-thiazole + L-alanine + AMP + CO2 + H2O + H+ + Diphosphate  (cytosol)
   Genes: ECKG_RS03450 and unknown genes and ECKG_RS03460 and ECKG_RS03455 and unknown gene
   MetaNetX MNXR69971